Naphthalene degradation in Lacticaseibacillus rhamnosus
Subsystem of Lactobacillus rhamnosus strain Lrh42 (Tjmoutinho/Lactobacillus), a genome-scale metabolic model of Lacticaseibacillus rhamnosus. It holds 7 reactions and 3 genes.
The model file names no subsystems; reactions are grouped by the subsystem or pathway that their identifiers have in BiGG, VMH, KEGG or MetaCyc, so a group may be only a fragment of its pathway.

reaction | equation | compartment | EC | gene rule | PMID
rxn04723_c: rxn04723 | H2O + NAD + 3-Methylsalicylaldehyde <-> NADH + 2 H+ + 3-Methylsalicylate | cytosol | 1.2.1.- | 47715_._172_._peg_._823 | -
rxn04736_c: (2-naphthyl)methanol:NAD+ oxidoreductase | NAD + (2-Naphthyl)methanol <-> NADH + H+ + 2-Naphthaldehyde | cytosol | 1.1.1.1 | 47715_._172_._peg_._380 or 47715_._172_._peg_._984 | -
rxn04737_c: rxn04737 | H2O + NAD + 2-Naphthaldehyde <-> NADH + 2 H+ + 2-Naphthoic acid | cytosol | 1.2.1.- | 47715_._172_._peg_._823 | -
rxn02107_c: salicylaldehyde:NAD+ oxidoreductase | H2O + NAD + Salicylaldehyde <-> NADH + 2 H+ + SALC | cytosol | 1.2.1.-, 1.2.1.65 | 47715_._172_._peg_._823 | -
rxn04726_c: 1-hydroxymethylnaphthalene:NAD+ oxidoreductase | NAD + 1-Naphthalenemethanol <-> NADH + H+ + 1-Naphthaldehyde | cytosol | 1.1.1.1 | 47715_._172_._peg_._380 or 47715_._172_._peg_._984 | -
rxn04727_c: rxn04727 | H2O + NAD + 1-Naphthaldehyde <-> NADH + 2 H+ + 1-Naphthoic acid | cytosol | 1.2.1.- | 47715_._172_._peg_._823 | -
rxn04744_c: rxn04744 | H2O + NAD + 4-Hydroxymethylsalicylaldehyde <-> NADH + 2 H+ + 4-Hydroxymethylsalicylate | cytosol | 1.2.1.- | 47715_._172_._peg_._823 | -

Genes: 47715_._172_._peg_._823, 47715_._172_._peg_._380, 47715_._172_._peg_._984